Lipopolysaccharide biosynthesis in Salmonella enterica subsp enterica serovar Agona str 18 H 07
Subsystem of AGORA2 Salmonella enterica subsp enterica serovar Agona str 18 H 07, a genome-scale metabolic model of Salmonella enterica subsp enterica serovar Agona str 18 H 07, version 2.01. It holds 30 reactions and 32 genes.

1. 3-deoxy-D-manno-octulosonic-acid 8-phosphate synthease, reversible, EC 2.5.1.55
   D-Arabinose 5-phosphate + Water + Phosphoenolpyruvate <=> 3-Deoxy-D-manno-octulosonate 8-phosphate + hydrogenphosphate  (cytosol)
   Genes: SA18_RS15590

2. 3-deoxy-manno-octulosonate-8-phosphatase, EC 3.1.3.45
   Water + 3-Deoxy-D-manno-octulosonate 8-phosphate => 3-Deoxy-D-manno-2-octulosonate + hydrogenphosphate  (cytosol)
   Genes: SA18_RS13455

3. 3-deoxy-manno-octulosonate cytidylyltransferase, EC 2.7.7.38
   CTP + 3-Deoxy-D-manno-2-octulosonate => CMP-3-deoxy-D-manno-octulosonate + Diphosphate  (cytosol)
   Genes: (SA18_RS20715 or WP_000011576.1) or (SA18_RS27720 or WP_000922422.1)

4. 3-deoxy-D-manno-octulosonic acid transferase, EC 2.4.99.13
   CMP-3-deoxy-D-manno-octulosonate + KDO-lipid IV(A) <=> CMP + proton + KDO(2)-lipid IV(A)  (cytosol)

5. Endotoxin Synthesis (lauroyl transferase), EC 2.3.1.-
   Dodecanoyl-ACP (n-C12:0ACP) + KDO(2)-lipid IV(A) => acyl carrier protein + KDO(2)-lipid IV(A) with laurate  (cytosol)
   Genes: WP_000163972.1 or SA18_RS22140 or SA18_RS15065 or SA18_RS21970

6. Endotoxin Synthesis (myristoyl transferase), EC 2.3.1.-
   KDO(2)-lipid IV(A) with laurate + Myristoyl-ACP (n-C14:0ACP) => acyl carrier protein + KDO(2)-lipid (A)  (cytosol)
   Genes: WP_000448398.1

7. heptosyltransferase I (LPS core synthesis), EC 2.4.1.-
   ADP-L-glycero-D-manno-heptose + KDO(2)-lipid (A) => ADP + proton + heptosyl-kdo2-lipidA  (cytosol)
   Genes: SA18_RS12640

8. heptosyltransferase II (LPS core synthesis), EC 2.4.1.-
   ADP-L-glycero-D-manno-heptose + heptosyl-kdo2-lipidA => ADP + proton + heptosyl-heptosyl-kdo2-lipidA  (cytosol)
   Genes: SA18_RS12635

9. LPS heptose kinase I (LPS core synthesis), EC 2.7.1.166
   ATP + heptosyl-heptosyl-kdo2-lipidA => ADP + proton + phospho-heptosyl-heptosyl-kdo2-lipidA  (cytosol)
   Genes: SA18_RS12680

10. heptosyltransferase III (LPS core synthesis), EC 2.4.1.-
   ADP-L-glycero-D-manno-heptose + phospho-heptosyl-heptosyl-kdo2-lipidA => ADP + proton + heptosyl-phospho-heptosyl-heptosyl-kdo2-lipidA  (cytosol)
   Genes: SA18_RS12690

11. LPS heptose kinase II (LPS core synthesis), EC 2.7.1.167
   ATP + heptosyl-phospho-heptosyl-heptosyl-kdo2-lipidA => ADP + proton + phospho-heptosyl-phospho-heptosyl-heptosyl-kdo2-lipidA  (cytosol)
   Genes: SA18_RS12660

12. 3-deoxy-D-manno-octulosonic acid transferase III (LPS core biosynthesis), EC 2.4.99.12
   CMP-3-deoxy-D-manno-octulosonate + phospho-heptosyl-phospho-heptosyl-heptosyl-kdo2-lipidA => CMP + proton + kdo-phospho-heptosyl-phospho-heptosyl-heptosyl-kdo2-lipidA  (cytosol)
   Genes: SA18_RS12655

13. rhamnosyltransferase I (LPS core biosynthesis), EC 2.4.1.-
   dTDP-L-rhamnose + kdo-phospho-heptosyl-phospho-heptosyl-heptosyl-kdo2-lipidA => dTDP + proton + inner core oligosaccharide lipid A (E coli)  (cytosol)

14. glucosyltransferase I (LPS core synthesis), EC 2.4.1.-
   inner core oligosaccharide lipid A (E coli) + UDPglucose => glucosyl-inner core oligosaccharide lipid A + proton + UDP  (cytosol)
   Genes: SA18_RS12685

15. galactosyltransferase I (LPS core synthesis), EC 2.4.1.-
   glucosyl-inner core oligosaccharide lipid A + UDPglucose => galactosyl-glucosyl-inner core oligosaccharide lipid A + proton + UDP  (cytosol)
   Genes: SA18_RS12675

16. glucosyltransferase II (LPS core synthesis), EC 2.4.1.-
   galactosyl-glucosyl-inner core oligosaccharide lipid A + UDPglucose => glucosyl-galactosyl-glucosyl-inner core oligosaccharide lipid A + proton + UDP  (cytosol)

17. glucosyltransferase III (LPS core synthesis), EC 2.4.1.-
   glucosyl-galactosyl-glucosyl-inner core oligosaccharide lipid A + UDPglucose => glucosyl-glucosyl-galactosyl-glucosyl-inner core oligosaccharide lipid A + proton + UDP  (cytosol)

18. heptosyltransferase IV (LPS core synthesis), EC 2.4.1.56
   ADP-L-glycero-D-manno-heptose + glucosyl-glucosyl-galactosyl-glucosyl-inner core oligosaccharide lipid A => ADP + core oligosaccharide lipid A + proton  (cytosol)
   Genes: SA18_RS12650

19. 3-deoxy-D-manno-octulosonic acid transferase, EC 2.4.99.12
   CMP-3-deoxy-D-manno-octulosonate + 2,3,23-Tetrakis(beta-hydroxymyristoyl)-D-glucosaminyl-1,6-beta-D-glucosamine 1,4-bisphosphate => CMP + proton + KDO-lipid IV(A)  (cytosol)

20. sedoheptulose 7-phosphate isomerase (reversible), EC 5.3.1.-
   Sedoheptulose 7-phosphate <=> D-Glycero-D-manno-heptose 7-phosphate  (cytosol)

21. D-glycero-D-manno-heptose 7-phosphate kinase, EC 2.7.1.167, 2.7.7.70
   ATP + D-Glycero-D-manno-heptose 7-phosphate => ADP + D-Glycero-D-manno-heptose 1,7-bisphosphate + proton  (cytosol)

22. D-glycero-D-manno-heptose 1,7-bisphosphate phosphatase, EC 3.1.3.82, 3.1.3.83
   D-Glycero-D-manno-heptose 1,7-bisphosphate + Water => D-Glycero-D-manno-heptose 1-phosphate + hydrogenphosphate  (cytosol)
   Genes: SA18_RS27595 or WP_000830109.1

23. D-glycero-D-manno-hepose 1-phosphate adenyltransferase, EC 2.7.1.167, 2.7.7.70
   ATP + D-Glycero-D-manno-heptose 1-phosphate + proton => ADP-D-glycero-D-manno-heptose + Diphosphate  (cytosol)

24. ADP-D-glycero-D-manno-heptose epimerase, EC 5.1.3.20
   ADP-D-glycero-D-manno-heptose => ADP-L-glycero-D-manno-heptose  (cytosol)
   Genes: SA18_RS12630

25. dTDP-4-dehydrorhamnose reductase, reversible, EC 1.1.1.133
   dTDP-4-dehydro-6-deoxy-L-mannose(2-) + proton + Nicotinamide adenine dinucleotide phosphate - reduced <=> dTDP-L-rhamnose + Nicotinamide adenine dinucleotide phosphate  (cytosol)
   Genes: SA18_RS17860 or SA18_RS17860

26. UDP-3-O-acetylglucosamine deacetylase, EC 3.5.1.108
   Water + UDP-3-O-(3-hydroxytetradecanoyl)-N-acetylglucosamine => Acetate + UDP-3-O-(3-hydroxytetradecanoyl)-D-glucosamine  (cytosol)
   Genes: WP_000595487.1 or SA18_RS09365

27. UDP-3-O-(3-hydroxymyristoyl)glucosamine acyltransferase, EC 2.3.1.191
   (R)-3-Hydroxytetradecanoyl-[acyl-carrier protein] + UDP-3-O-(3-hydroxytetradecanoyl)-D-glucosamine => acyl carrier protein + proton + UDP-2,3-bis(3-hydroxytetradecanoyl)glucosamine  (cytosol)
   Genes: SA18_RS27700

28. Lipid A disaccaride synthase, EC 2.4.1.182
   2,3-Bis(3-hydroxytetradecanoyl)-beta-D-glucosaminyl 1-phosphate + UDP-2,3-bis(3-hydroxytetradecanoyl)glucosamine => proton + Lipid A Disaccharide + UDP  (cytosol)
   Genes: SA18_RS27685 or WP_000741214.1

29. Tetraacyldisaccharide 4kinase, EC 2.7.1.130
   ATP + Lipid A Disaccharide => ADP + proton + 2,3,23-Tetrakis(beta-hydroxymyristoyl)-D-glucosaminyl-1,6-beta-D-glucosamine 1,4-bisphosphate  (cytosol)
   Genes: SA18_RS20700 or WP_000561696.1

30. UDP-sugar hydrolase, EC 3.6.1.45
   Water + UDP-2,3-bis(3-hydroxytetradecanoyl)glucosamine => 2 proton + 2,3-Bis(3-hydroxytetradecanoyl)-beta-D-glucosaminyl 1-phosphate + UMP  (cytosol)
   Genes: SA18_RS19605